KBase model GCF_000699505.1: D-Glutamine and D-glutamate metabolism
Organism: Rhodoluna lacicola
3 reactions and 3 genes.
The model file names no subsystems; reactions are grouped by the subsystem or pathway that their identifiers have in BiGG, VMH, KEGG or MetaCyc, so a group may be only a fragment of its pathway.

- ATP + L-Alanine + UDP-MurNAc → ADP + Phosphate + H+ + UDP-N-acetylmuramoyl-L-alanine in the cytosol. UDP-N-acetylmuramate:L-alanine ligase (ADP-forming) (EC 6.3.2.8), encoded by RHOLA_RS04270.
- ATP + D-Glutamate + UDP-N-acetylmuramoyl-L-alanine → ADP + Phosphate + H+ + UDP-N-acetylmuramoyl-L-alanyl-D-glutamate in the cytosol. UDP-N-acetylmuramoyl-L-alanine:D-glutamate ligase(ADP-forming) (EC 6.3.2.9), encoded by RHOLA_RS04285.
- L-Glutamate ⇌ D-Glutamate in the cytosol. glutamate racemase (EC 5.1.1.3), encoded by RHOLA_RS02000.